The Consensus Genome-Scale Metabolic Model of Yeast (vttresearch/Comp2GPR): Transport [c, p] (part 4 of 4)
Organism: Saccharomyces cerevisiae S288C
45 reactions and 99 genes.

- ATP [cytoplasm] + H2O [cytoplasm] + hexacosanoyl-CoA [cytoplasm] → ADP [cytoplasm] + H+ [cytoplasm] + hexacosanoyl-CoA [peroxisome] + phosphate [cytoplasm]. fatty acyl-CoA transport via ABC system (C26:0), encoded by (COX9 [YDL067C] and COX3 [Q0275] and COX12 [YLR038C] and COX13 [YGL191W] and COX2 [Q0250] and COX1 [Q0045] and COX4 [YGL187C]) or (QCR10 [YHR001W-A] and COX3 [Q0275] and COX2 [Q0250]) or (COX3 [Q0275] and COX12 [YLR038C] and COX2 [Q0250] and COX6 [YHR051W] and COX1 [Q0045]) or (COX9 [YDL067C] and COX3 [Q0275] and COX12 [YLR038C] and COX2 [Q0250] and COX8 [YLR395C]) or (COX9 [YDL067C] and COX3 [Q0275] and COX12 [YLR038C] and COX2 [Q0250] and COX7 [YMR256C]) or (COX5A [YNL052W] and COX9 [YDL067C] and COX3 [Q0275] and COX12 [YLR038C] and COX2 [Q0250]) or (DHH1 [YDL160C] and COX3 [Q0275]) or (SSL2 [YIL143C] and RAD3 [YER171W] and COX3 [Q0275] and COX7 [YMR256C]) or (MCM6 [YGL201C] and COX7 [YMR256C] and MCM2 [YBL023C]) or (MCM7 [YBR202W] and COX7 [YMR256C] and MCM2 [YBL023C]) or (DHR2 [YKL078W] and FAL1 [YDR021W]) or (RVB1 [YDR190C] and RVB2 [YPL235W] and SWR1 [YDR334W]) or (INO80 [YGL150C] and RVB1 [YDR190C]) or (COX7 [YMR256C] and MCM3 [YEL032W] and MCM2 [YBL023C]) or (SSL2 [YIL143C] and QCR10 [YHR001W-A] and RAD3 [YER171W]) or (DBP5 [YOR046C] and RAD3 [YER171W]) or (BRR2 [YER172C] and PRP28 [YDR243C]) or (COX6 [YHR051W] and COX9 [YDL067C] and COX12 [YLR038C]) or (COX1 [Q0045] and ATP2 [YJR121W]) or (LHS1 [YKL073W] and KAR2 [YJL034W]) or (COX7 [YMR256C] and MCM5 [YLR274W]) or (COX6 [YHR051W] and AFG2 [YLR397C] and COX12 [YLR038C]) or (MCM4 [YPR019W] and COX7 [YMR256C]) or YND1 [YER005W] or YCF1 [YDR135C] or DED1 [YOR204W] or DBP3 [YGL078C] or PCA1 [YBR295W] or ENA1 [YDR040C] or CHL1 [YPL008W] or FUN30 [YAL019W] or DBP8 [YHR169W] or YRF1-3 [YGR296W] or DBP1 [YPL119C] or HAS1 [YMR290C] or YLR419W or STE6 [YKL209C] or YRF1-2 [YER190W] or YIL177C or YLL066C or PRP22 [YER013W] or ROK1 [YGL171W] or STH1 [YIL126W] or SPB4 [YFL002C] or VMA1 [YDL185W] or SPF1 [YEL031W] or SKI2 [YLR398C] or YRF1-5 [YLR467W] or PMA1 [YGL008C] or PRP43 [YGL120C] or SSB1 [YDL229W] or DRS1 [YLL008W] or CDC48 [YDL126C] or RAD26 [YJR035W] or YJL225C or YRF1-4 [YLR466W] or YPR204W or CCC2 [YDR270W] or DNA2 [YHR164C] or ECM32 [YER176W] or RAD54 [YGL163C] or YRF1-7 [YPL283C] or PMR1 [YGL167C] or HCA4 [YJL033W] or YBT1 [YLL048C] or RRM3 [YHR031C] or YPK9 [YOR291W] or YLL067C or PIF1 [YML061C] or TIF1 [YKR059W] or YRF1-1 [YDR545W] or SLH1 [YGR271W] or TIF2 [YJL138C] or DBP10 [YDL031W] or SSB2 [YNL209W] or YEL077C or SUV3 [YPL029W] or YRF1-8 [YOR396W] or YML133C or SGS1 [YMR190C] or SUB2 [YDL084W] or DBP6 [YNR038W] or RRP3 [YHR065C] or DBP2 [YNL112W] or HCS1 [YKL017C] or YRF1-6 [YNL339C] or MSS116 [YDR194C] or ECM16 [YMR128W]. PMID 17010456.
- butyrate [cytoplasm] ⇌ butyrate [peroxisome]. butyrate (n-C4:0) transport, cytoplasm-peroxisome, encoded by (COX9 [YDL067C] and COX3 [Q0275] and COX12 [YLR038C] and COX13 [YGL191W] and COX2 [Q0250] and COX1 [Q0045] and COX4 [YGL187C]) or (QCR10 [YHR001W-A] and COX3 [Q0275] and COX2 [Q0250]) or (COX3 [Q0275] and COX12 [YLR038C] and COX2 [Q0250] and COX6 [YHR051W] and COX1 [Q0045]) or (COX9 [YDL067C] and COX3 [Q0275] and COX12 [YLR038C] and COX2 [Q0250] and COX8 [YLR395C]) or (COX9 [YDL067C] and COX3 [Q0275] and COX12 [YLR038C] and COX2 [Q0250] and COX7 [YMR256C]) or (COX5A [YNL052W] and COX9 [YDL067C] and COX3 [Q0275] and COX12 [YLR038C] and COX2 [Q0250]) or (DHH1 [YDL160C] and COX3 [Q0275]) or (SSL2 [YIL143C] and RAD3 [YER171W] and COX3 [Q0275] and COX7 [YMR256C]) or (MCM6 [YGL201C] and COX7 [YMR256C] and MCM2 [YBL023C]) or (MCM7 [YBR202W] and COX7 [YMR256C] and MCM2 [YBL023C]) or (DHR2 [YKL078W] and FAL1 [YDR021W]) or (RVB1 [YDR190C] and RVB2 [YPL235W] and SWR1 [YDR334W]) or (INO80 [YGL150C] and RVB1 [YDR190C]) or (COX7 [YMR256C] and MCM3 [YEL032W] and MCM2 [YBL023C]) or (SSL2 [YIL143C] and QCR10 [YHR001W-A] and RAD3 [YER171W]) or (DBP5 [YOR046C] and RAD3 [YER171W]) or (BRR2 [YER172C] and PRP28 [YDR243C]) or (COX6 [YHR051W] and COX9 [YDL067C] and COX12 [YLR038C]) or (COX1 [Q0045] and ATP2 [YJR121W]) or (LHS1 [YKL073W] and KAR2 [YJL034W]) or (COX7 [YMR256C] and MCM5 [YLR274W]) or (COX6 [YHR051W] and AFG2 [YLR397C] and COX12 [YLR038C]) or (MCM4 [YPR019W] and COX7 [YMR256C]) or YND1 [YER005W] or YCF1 [YDR135C] or DED1 [YOR204W] or DBP3 [YGL078C] or PCA1 [YBR295W] or ENA1 [YDR040C] or CHL1 [YPL008W] or FUN30 [YAL019W] or DBP8 [YHR169W] or YRF1-3 [YGR296W] or DBP1 [YPL119C] or HAS1 [YMR290C] or YLR419W or STE6 [YKL209C] or YRF1-2 [YER190W] or YIL177C or YLL066C or PRP22 [YER013W] or ROK1 [YGL171W] or STH1 [YIL126W] or SPB4 [YFL002C] or VMA1 [YDL185W] or SPF1 [YEL031W] or SKI2 [YLR398C] or YRF1-5 [YLR467W] or PMA1 [YGL008C] or PRP43 [YGL120C] or SSB1 [YDL229W] or DRS1 [YLL008W] or CDC48 [YDL126C] or RAD26 [YJR035W] or YJL225C or YRF1-4 [YLR466W] or YPR204W or CCC2 [YDR270W] or DNA2 [YHR164C] or ECM32 [YER176W] or RAD54 [YGL163C] or YRF1-7 [YPL283C] or PMR1 [YGL167C] or HCA4 [YJL033W] or YBT1 [YLL048C] or RRM3 [YHR031C] or YPK9 [YOR291W] or YLL067C or PIF1 [YML061C] or TIF1 [YKR059W] or YRF1-1 [YDR545W] or SLH1 [YGR271W] or TIF2 [YJL138C] or DBP10 [YDL031W] or SSB2 [YNL209W] or YEL077C or SUV3 [YPL029W] or YRF1-8 [YOR396W] or YML133C or SGS1 [YMR190C] or SUB2 [YDL084W] or DBP6 [YNR038W] or RRP3 [YHR065C] or DBP2 [YNL112W] or HCS1 [YKL017C] or YRF1-6 [YNL339C] or MSS116 [YDR194C] or ECM16 [YMR128W].
- hexanoate [cytoplasm] ⇌ hexanoate [peroxisome]. hexanoate (n-C6:0) transport, cytoplasm-peroxisome, encoded by (COX9 [YDL067C] and COX3 [Q0275] and COX12 [YLR038C] and COX13 [YGL191W] and COX2 [Q0250] and COX1 [Q0045] and COX4 [YGL187C]) or (QCR10 [YHR001W-A] and COX3 [Q0275] and COX2 [Q0250]) or (COX3 [Q0275] and COX12 [YLR038C] and COX2 [Q0250] and COX6 [YHR051W] and COX1 [Q0045]) or (COX9 [YDL067C] and COX3 [Q0275] and COX12 [YLR038C] and COX2 [Q0250] and COX8 [YLR395C]) or (COX9 [YDL067C] and COX3 [Q0275] and COX12 [YLR038C] and COX2 [Q0250] and COX7 [YMR256C]) or (COX5A [YNL052W] and COX9 [YDL067C] and COX3 [Q0275] and COX12 [YLR038C] and COX2 [Q0250]) or (DHH1 [YDL160C] and COX3 [Q0275]) or (SSL2 [YIL143C] and RAD3 [YER171W] and COX3 [Q0275] and COX7 [YMR256C]) or (MCM6 [YGL201C] and COX7 [YMR256C] and MCM2 [YBL023C]) or (MCM7 [YBR202W] and COX7 [YMR256C] and MCM2 [YBL023C]) or (DHR2 [YKL078W] and FAL1 [YDR021W]) or (RVB1 [YDR190C] and RVB2 [YPL235W] and SWR1 [YDR334W]) or (INO80 [YGL150C] and RVB1 [YDR190C]) or (COX7 [YMR256C] and MCM3 [YEL032W] and MCM2 [YBL023C]) or (SSL2 [YIL143C] and QCR10 [YHR001W-A] and RAD3 [YER171W]) or (DBP5 [YOR046C] and RAD3 [YER171W]) or (BRR2 [YER172C] and PRP28 [YDR243C]) or (COX6 [YHR051W] and COX9 [YDL067C] and COX12 [YLR038C]) or (COX1 [Q0045] and ATP2 [YJR121W]) or (LHS1 [YKL073W] and KAR2 [YJL034W]) or (COX7 [YMR256C] and MCM5 [YLR274W]) or (COX6 [YHR051W] and AFG2 [YLR397C] and COX12 [YLR038C]) or (MCM4 [YPR019W] and COX7 [YMR256C]) or YND1 [YER005W] or YCF1 [YDR135C] or DED1 [YOR204W] or DBP3 [YGL078C] or PCA1 [YBR295W] or ENA1 [YDR040C] or CHL1 [YPL008W] or FUN30 [YAL019W] or DBP8 [YHR169W] or YRF1-3 [YGR296W] or DBP1 [YPL119C] or HAS1 [YMR290C] or YLR419W or STE6 [YKL209C] or YRF1-2 [YER190W] or YIL177C or YLL066C or PRP22 [YER013W] or ROK1 [YGL171W] or STH1 [YIL126W] or SPB4 [YFL002C] or VMA1 [YDL185W] or SPF1 [YEL031W] or SKI2 [YLR398C] or YRF1-5 [YLR467W] or PMA1 [YGL008C] or PRP43 [YGL120C] or SSB1 [YDL229W] or DRS1 [YLL008W] or CDC48 [YDL126C] or RAD26 [YJR035W] or YJL225C or YRF1-4 [YLR466W] or YPR204W or CCC2 [YDR270W] or DNA2 [YHR164C] or ECM32 [YER176W] or RAD54 [YGL163C] or YRF1-7 [YPL283C] or PMR1 [YGL167C] or HCA4 [YJL033W] or YBT1 [YLL048C] or RRM3 [YHR031C] or YPK9 [YOR291W] or YLL067C or PIF1 [YML061C] or TIF1 [YKR059W] or YRF1-1 [YDR545W] or SLH1 [YGR271W] or TIF2 [YJL138C] or DBP10 [YDL031W] or SSB2 [YNL209W] or YEL077C or SUV3 [YPL029W] or YRF1-8 [YOR396W] or YML133C or SGS1 [YMR190C] or SUB2 [YDL084W] or DBP6 [YNR038W] or RRP3 [YHR065C] or DBP2 [YNL112W] or HCS1 [YKL017C] or YRF1-6 [YNL339C] or MSS116 [YDR194C] or ECM16 [YMR128W]. MetaNetX MNXR100750.
- oleate [cytoplasm] ⇌ oleate [peroxisome]. octadecenoate (n-C18:1) transport, cytoplasm-peroxisome, encoded by (COX9 [YDL067C] and COX3 [Q0275] and COX12 [YLR038C] and COX13 [YGL191W] and COX2 [Q0250] and COX1 [Q0045] and COX4 [YGL187C]) or (QCR10 [YHR001W-A] and COX3 [Q0275] and COX2 [Q0250]) or (COX3 [Q0275] and COX12 [YLR038C] and COX2 [Q0250] and COX6 [YHR051W] and COX1 [Q0045]) or (COX9 [YDL067C] and COX3 [Q0275] and COX12 [YLR038C] and COX2 [Q0250] and COX8 [YLR395C]) or (COX9 [YDL067C] and COX3 [Q0275] and COX12 [YLR038C] and COX2 [Q0250] and COX7 [YMR256C]) or (COX5A [YNL052W] and COX9 [YDL067C] and COX3 [Q0275] and COX12 [YLR038C] and COX2 [Q0250]) or (DHH1 [YDL160C] and COX3 [Q0275]) or (SSL2 [YIL143C] and RAD3 [YER171W] and COX3 [Q0275] and COX7 [YMR256C]) or (MCM6 [YGL201C] and COX7 [YMR256C] and MCM2 [YBL023C]) or (MCM7 [YBR202W] and COX7 [YMR256C] and MCM2 [YBL023C]) or (DHR2 [YKL078W] and FAL1 [YDR021W]) or (RVB1 [YDR190C] and RVB2 [YPL235W] and SWR1 [YDR334W]) or (INO80 [YGL150C] and RVB1 [YDR190C]) or (COX7 [YMR256C] and MCM3 [YEL032W] and MCM2 [YBL023C]) or (SSL2 [YIL143C] and QCR10 [YHR001W-A] and RAD3 [YER171W]) or (DBP5 [YOR046C] and RAD3 [YER171W]) or (BRR2 [YER172C] and PRP28 [YDR243C]) or (COX6 [YHR051W] and COX9 [YDL067C] and COX12 [YLR038C]) or (COX1 [Q0045] and ATP2 [YJR121W]) or (LHS1 [YKL073W] and KAR2 [YJL034W]) or (COX7 [YMR256C] and MCM5 [YLR274W]) or (COX6 [YHR051W] and AFG2 [YLR397C] and COX12 [YLR038C]) or (MCM4 [YPR019W] and COX7 [YMR256C]) or YND1 [YER005W] or YCF1 [YDR135C] or DED1 [YOR204W] or DBP3 [YGL078C] or PCA1 [YBR295W] or ENA1 [YDR040C] or CHL1 [YPL008W] or FUN30 [YAL019W] or DBP8 [YHR169W] or YRF1-3 [YGR296W] or DBP1 [YPL119C] or HAS1 [YMR290C] or YLR419W or STE6 [YKL209C] or YRF1-2 [YER190W] or YIL177C or YLL066C or PRP22 [YER013W] or ROK1 [YGL171W] or STH1 [YIL126W] or SPB4 [YFL002C] or VMA1 [YDL185W] or SPF1 [YEL031W] or SKI2 [YLR398C] or YRF1-5 [YLR467W] or PMA1 [YGL008C] or PRP43 [YGL120C] or SSB1 [YDL229W] or DRS1 [YLL008W] or CDC48 [YDL126C] or RAD26 [YJR035W] or YJL225C or YRF1-4 [YLR466W] or YPR204W or CCC2 [YDR270W] or DNA2 [YHR164C] or ECM32 [YER176W] or RAD54 [YGL163C] or YRF1-7 [YPL283C] or PMR1 [YGL167C] or HCA4 [YJL033W] or YBT1 [YLL048C] or RRM3 [YHR031C] or YPK9 [YOR291W] or YLL067C or PIF1 [YML061C] or TIF1 [YKR059W] or YRF1-1 [YDR545W] or SLH1 [YGR271W] or TIF2 [YJL138C] or DBP10 [YDL031W] or SSB2 [YNL209W] or YEL077C or SUV3 [YPL029W] or YRF1-8 [YOR396W] or YML133C or SGS1 [YMR190C] or SUB2 [YDL084W] or DBP6 [YNR038W] or RRP3 [YHR065C] or DBP2 [YNL112W] or HCS1 [YKL017C] or YRF1-6 [YNL339C] or MSS116 [YDR194C] or ECM16 [YMR128W]. MetaNetX MNXR99110.
- 3-(4-hydroxyphenyl)pyruvate [cytoplasm] + H+ [cytoplasm] ⇌ 3-(4-hydroxyphenyl)pyruvate [peroxisome] + H+ [peroxisome]. 3-(4-hydroxyphenyl)pyruvate transport, encoded by (COX9 [YDL067C] and COX3 [Q0275] and COX12 [YLR038C] and COX13 [YGL191W] and COX2 [Q0250] and COX1 [Q0045] and COX4 [YGL187C]) or (QCR10 [YHR001W-A] and COX3 [Q0275] and COX2 [Q0250]) or (COX3 [Q0275] and COX12 [YLR038C] and COX2 [Q0250] and COX6 [YHR051W] and COX1 [Q0045]) or (COX9 [YDL067C] and COX3 [Q0275] and COX12 [YLR038C] and COX2 [Q0250] and COX8 [YLR395C]) or (COX9 [YDL067C] and COX3 [Q0275] and COX12 [YLR038C] and COX2 [Q0250] and COX7 [YMR256C]) or (COX5A [YNL052W] and COX9 [YDL067C] and COX3 [Q0275] and COX12 [YLR038C] and COX2 [Q0250]) or (DHH1 [YDL160C] and COX3 [Q0275]) or (SSL2 [YIL143C] and RAD3 [YER171W] and COX3 [Q0275] and COX7 [YMR256C]) or (MCM6 [YGL201C] and COX7 [YMR256C] and MCM2 [YBL023C]) or (MCM7 [YBR202W] and COX7 [YMR256C] and MCM2 [YBL023C]) or (DHR2 [YKL078W] and FAL1 [YDR021W]) or (RVB1 [YDR190C] and RVB2 [YPL235W] and SWR1 [YDR334W]) or (INO80 [YGL150C] and RVB1 [YDR190C]) or (COX7 [YMR256C] and MCM3 [YEL032W] and MCM2 [YBL023C]) or (SSL2 [YIL143C] and QCR10 [YHR001W-A] and RAD3 [YER171W]) or (DBP5 [YOR046C] and RAD3 [YER171W]) or (BRR2 [YER172C] and PRP28 [YDR243C]) or (COX6 [YHR051W] and COX9 [YDL067C] and COX12 [YLR038C]) or (COX1 [Q0045] and ATP2 [YJR121W]) or (LHS1 [YKL073W] and KAR2 [YJL034W]) or (COX7 [YMR256C] and MCM5 [YLR274W]) or (COX6 [YHR051W] and AFG2 [YLR397C] and COX12 [YLR038C]) or (MCM4 [YPR019W] and COX7 [YMR256C]) or YND1 [YER005W] or YCF1 [YDR135C] or DED1 [YOR204W] or DBP3 [YGL078C] or PCA1 [YBR295W] or ENA1 [YDR040C] or CHL1 [YPL008W] or FUN30 [YAL019W] or DBP8 [YHR169W] or YRF1-3 [YGR296W] or DBP1 [YPL119C] or HAS1 [YMR290C] or YLR419W or STE6 [YKL209C] or YRF1-2 [YER190W] or YIL177C or YLL066C or PRP22 [YER013W] or ROK1 [YGL171W] or STH1 [YIL126W] or SPB4 [YFL002C] or VMA1 [YDL185W] or SPF1 [YEL031W] or SKI2 [YLR398C] or YRF1-5 [YLR467W] or PMA1 [YGL008C] or PRP43 [YGL120C] or SSB1 [YDL229W] or DRS1 [YLL008W] or CDC48 [YDL126C] or RAD26 [YJR035W] or YJL225C or YRF1-4 [YLR466W] or YPR204W or CCC2 [YDR270W] or DNA2 [YHR164C] or ECM32 [YER176W] or RAD54 [YGL163C] or YRF1-7 [YPL283C] or PMR1 [YGL167C] or HCA4 [YJL033W] or YBT1 [YLL048C] or RRM3 [YHR031C] or YPK9 [YOR291W] or YLL067C or PIF1 [YML061C] or TIF1 [YKR059W] or YRF1-1 [YDR545W] or SLH1 [YGR271W] or TIF2 [YJL138C] or DBP10 [YDL031W] or SSB2 [YNL209W] or YEL077C or SUV3 [YPL029W] or YRF1-8 [YOR396W] or YML133C or SGS1 [YMR190C] or SUB2 [YDL084W] or DBP6 [YNR038W] or RRP3 [YHR065C] or DBP2 [YNL112W] or HCS1 [YKL017C] or YRF1-6 [YNL339C] or MSS116 [YDR194C] or ECM16 [YMR128W]. MetaNetX MNXR94845. added after Gapfilling (PR #185); seed:rxn09802; unknown transporter
- propionate [peroxisome] ⇌ propionate [cytoplasm]. propionate transport, cytosol, encoded by (COX9 [YDL067C] and COX3 [Q0275] and COX12 [YLR038C] and COX13 [YGL191W] and COX2 [Q0250] and COX1 [Q0045] and COX4 [YGL187C]) or (QCR10 [YHR001W-A] and COX3 [Q0275] and COX2 [Q0250]) or (COX3 [Q0275] and COX12 [YLR038C] and COX2 [Q0250] and COX6 [YHR051W] and COX1 [Q0045]) or (COX9 [YDL067C] and COX3 [Q0275] and COX12 [YLR038C] and COX2 [Q0250] and COX8 [YLR395C]) or (COX9 [YDL067C] and COX3 [Q0275] and COX12 [YLR038C] and COX2 [Q0250] and COX7 [YMR256C]) or (COX5A [YNL052W] and COX9 [YDL067C] and COX3 [Q0275] and COX12 [YLR038C] and COX2 [Q0250]) or (DHH1 [YDL160C] and COX3 [Q0275]) or (SSL2 [YIL143C] and RAD3 [YER171W] and COX3 [Q0275] and COX7 [YMR256C]) or (MCM6 [YGL201C] and COX7 [YMR256C] and MCM2 [YBL023C]) or (MCM7 [YBR202W] and COX7 [YMR256C] and MCM2 [YBL023C]) or (DHR2 [YKL078W] and FAL1 [YDR021W]) or (RVB1 [YDR190C] and RVB2 [YPL235W] and SWR1 [YDR334W]) or (INO80 [YGL150C] and RVB1 [YDR190C]) or (COX7 [YMR256C] and MCM3 [YEL032W] and MCM2 [YBL023C]) or (SSL2 [YIL143C] and QCR10 [YHR001W-A] and RAD3 [YER171W]) or (DBP5 [YOR046C] and RAD3 [YER171W]) or (BRR2 [YER172C] and PRP28 [YDR243C]) or (COX6 [YHR051W] and COX9 [YDL067C] and COX12 [YLR038C]) or (COX1 [Q0045] and ATP2 [YJR121W]) or (LHS1 [YKL073W] and KAR2 [YJL034W]) or (COX7 [YMR256C] and MCM5 [YLR274W]) or (COX6 [YHR051W] and AFG2 [YLR397C] and COX12 [YLR038C]) or (MCM4 [YPR019W] and COX7 [YMR256C]) or YND1 [YER005W] or YCF1 [YDR135C] or DED1 [YOR204W] or DBP3 [YGL078C] or PCA1 [YBR295W] or ENA1 [YDR040C] or CHL1 [YPL008W] or FUN30 [YAL019W] or DBP8 [YHR169W] or YRF1-3 [YGR296W] or DBP1 [YPL119C] or HAS1 [YMR290C] or YLR419W or STE6 [YKL209C] or YRF1-2 [YER190W] or YIL177C or YLL066C or PRP22 [YER013W] or ROK1 [YGL171W] or STH1 [YIL126W] or SPB4 [YFL002C] or VMA1 [YDL185W] or SPF1 [YEL031W] or SKI2 [YLR398C] or YRF1-5 [YLR467W] or PMA1 [YGL008C] or PRP43 [YGL120C] or SSB1 [YDL229W] or DRS1 [YLL008W] or CDC48 [YDL126C] or RAD26 [YJR035W] or YJL225C or YRF1-4 [YLR466W] or YPR204W or CCC2 [YDR270W] or DNA2 [YHR164C] or ECM32 [YER176W] or RAD54 [YGL163C] or YRF1-7 [YPL283C] or PMR1 [YGL167C] or HCA4 [YJL033W] or YBT1 [YLL048C] or RRM3 [YHR031C] or YPK9 [YOR291W] or YLL067C or PIF1 [YML061C] or TIF1 [YKR059W] or YRF1-1 [YDR545W] or SLH1 [YGR271W] or TIF2 [YJL138C] or DBP10 [YDL031W] or SSB2 [YNL209W] or YEL077C or SUV3 [YPL029W] or YRF1-8 [YOR396W] or YML133C or SGS1 [YMR190C] or SUB2 [YDL084W] or DBP6 [YNR038W] or RRP3 [YHR065C] or DBP2 [YNL112W] or HCS1 [YKL017C] or YRF1-6 [YNL339C] or MSS116 [YDR194C] or ECM16 [YMR128W]. added for FA ester pathways (PR #190)
- citrate [cytoplasm] + isocitrate [peroxisome] ⇌ citrate [peroxisome] + isocitrate [cytoplasm]. citrate/isocitrate antiport, encoded by (COX9 [YDL067C] and COX3 [Q0275] and COX12 [YLR038C] and COX13 [YGL191W] and COX2 [Q0250] and COX1 [Q0045] and COX4 [YGL187C]) or (QCR10 [YHR001W-A] and COX3 [Q0275] and COX2 [Q0250]) or (COX3 [Q0275] and COX12 [YLR038C] and COX2 [Q0250] and COX6 [YHR051W] and COX1 [Q0045]) or (COX9 [YDL067C] and COX3 [Q0275] and COX12 [YLR038C] and COX2 [Q0250] and COX8 [YLR395C]) or (COX9 [YDL067C] and COX3 [Q0275] and COX12 [YLR038C] and COX2 [Q0250] and COX7 [YMR256C]) or (COX5A [YNL052W] and COX9 [YDL067C] and COX3 [Q0275] and COX12 [YLR038C] and COX2 [Q0250]) or (DHH1 [YDL160C] and COX3 [Q0275]) or (SSL2 [YIL143C] and RAD3 [YER171W] and COX3 [Q0275] and COX7 [YMR256C]) or (MCM6 [YGL201C] and COX7 [YMR256C] and MCM2 [YBL023C]) or (MCM7 [YBR202W] and COX7 [YMR256C] and MCM2 [YBL023C]) or (DHR2 [YKL078W] and FAL1 [YDR021W]) or (RVB1 [YDR190C] and RVB2 [YPL235W] and SWR1 [YDR334W]) or (INO80 [YGL150C] and RVB1 [YDR190C]) or (COX7 [YMR256C] and MCM3 [YEL032W] and MCM2 [YBL023C]) or (SSL2 [YIL143C] and QCR10 [YHR001W-A] and RAD3 [YER171W]) or (DBP5 [YOR046C] and RAD3 [YER171W]) or (BRR2 [YER172C] and PRP28 [YDR243C]) or (COX6 [YHR051W] and COX9 [YDL067C] and COX12 [YLR038C]) or (COX1 [Q0045] and ATP2 [YJR121W]) or (LHS1 [YKL073W] and KAR2 [YJL034W]) or (COX7 [YMR256C] and MCM5 [YLR274W]) or (COX6 [YHR051W] and AFG2 [YLR397C] and COX12 [YLR038C]) or (MCM4 [YPR019W] and COX7 [YMR256C]) or YND1 [YER005W] or YCF1 [YDR135C] or DED1 [YOR204W] or DBP3 [YGL078C] or PCA1 [YBR295W] or ENA1 [YDR040C] or CHL1 [YPL008W] or FUN30 [YAL019W] or DBP8 [YHR169W] or YRF1-3 [YGR296W] or DBP1 [YPL119C] or HAS1 [YMR290C] or YLR419W or STE6 [YKL209C] or YRF1-2 [YER190W] or YIL177C or YLL066C or PRP22 [YER013W] or ROK1 [YGL171W] or STH1 [YIL126W] or SPB4 [YFL002C] or VMA1 [YDL185W] or SPF1 [YEL031W] or SKI2 [YLR398C] or YRF1-5 [YLR467W] or PMA1 [YGL008C] or PRP43 [YGL120C] or SSB1 [YDL229W] or DRS1 [YLL008W] or CDC48 [YDL126C] or RAD26 [YJR035W] or YJL225C or YRF1-4 [YLR466W] or YPR204W or CCC2 [YDR270W] or DNA2 [YHR164C] or ECM32 [YER176W] or RAD54 [YGL163C] or YRF1-7 [YPL283C] or PMR1 [YGL167C] or HCA4 [YJL033W] or YBT1 [YLL048C] or RRM3 [YHR031C] or YPK9 [YOR291W] or YLL067C or PIF1 [YML061C] or TIF1 [YKR059W] or YRF1-1 [YDR545W] or SLH1 [YGR271W] or TIF2 [YJL138C] or DBP10 [YDL031W] or SSB2 [YNL209W] or YEL077C or SUV3 [YPL029W] or YRF1-8 [YOR396W] or YML133C or SGS1 [YMR190C] or SUB2 [YDL084W] or DBP6 [YNR038W] or RRP3 [YHR065C] or DBP2 [YNL112W] or HCS1 [YKL017C] or YRF1-6 [YNL339C] or MSS116 [YDR194C] or ECM16 [YMR128W]. MetaNetX MNXR96755.
- (S)-malate [cytoplasm] + citrate [peroxisome] ⇌ (S)-malate [peroxisome] + citrate [cytoplasm]. citrate/malate antiport, encoded by (COX9 [YDL067C] and COX3 [Q0275] and COX12 [YLR038C] and COX13 [YGL191W] and COX2 [Q0250] and COX1 [Q0045] and COX4 [YGL187C]) or (QCR10 [YHR001W-A] and COX3 [Q0275] and COX2 [Q0250]) or (COX3 [Q0275] and COX12 [YLR038C] and COX2 [Q0250] and COX6 [YHR051W] and COX1 [Q0045]) or (COX9 [YDL067C] and COX3 [Q0275] and COX12 [YLR038C] and COX2 [Q0250] and COX8 [YLR395C]) or (COX9 [YDL067C] and COX3 [Q0275] and COX12 [YLR038C] and COX2 [Q0250] and COX7 [YMR256C]) or (COX5A [YNL052W] and COX9 [YDL067C] and COX3 [Q0275] and COX12 [YLR038C] and COX2 [Q0250]) or (DHH1 [YDL160C] and COX3 [Q0275]) or (SSL2 [YIL143C] and RAD3 [YER171W] and COX3 [Q0275] and COX7 [YMR256C]) or (MCM6 [YGL201C] and COX7 [YMR256C] and MCM2 [YBL023C]) or (MCM7 [YBR202W] and COX7 [YMR256C] and MCM2 [YBL023C]) or (DHR2 [YKL078W] and FAL1 [YDR021W]) or (RVB1 [YDR190C] and RVB2 [YPL235W] and SWR1 [YDR334W]) or (INO80 [YGL150C] and RVB1 [YDR190C]) or (COX7 [YMR256C] and MCM3 [YEL032W] and MCM2 [YBL023C]) or (SSL2 [YIL143C] and QCR10 [YHR001W-A] and RAD3 [YER171W]) or (DBP5 [YOR046C] and RAD3 [YER171W]) or (BRR2 [YER172C] and PRP28 [YDR243C]) or (COX6 [YHR051W] and COX9 [YDL067C] and COX12 [YLR038C]) or (COX1 [Q0045] and ATP2 [YJR121W]) or (LHS1 [YKL073W] and KAR2 [YJL034W]) or (COX7 [YMR256C] and MCM5 [YLR274W]) or (COX6 [YHR051W] and AFG2 [YLR397C] and COX12 [YLR038C]) or (MCM4 [YPR019W] and COX7 [YMR256C]) or YND1 [YER005W] or YCF1 [YDR135C] or DED1 [YOR204W] or DBP3 [YGL078C] or PCA1 [YBR295W] or ENA1 [YDR040C] or CHL1 [YPL008W] or FUN30 [YAL019W] or DBP8 [YHR169W] or YRF1-3 [YGR296W] or DBP1 [YPL119C] or HAS1 [YMR290C] or YLR419W or STE6 [YKL209C] or YRF1-2 [YER190W] or YIL177C or YLL066C or PRP22 [YER013W] or ROK1 [YGL171W] or STH1 [YIL126W] or SPB4 [YFL002C] or VMA1 [YDL185W] or SPF1 [YEL031W] or SKI2 [YLR398C] or YRF1-5 [YLR467W] or PMA1 [YGL008C] or PRP43 [YGL120C] or SSB1 [YDL229W] or DRS1 [YLL008W] or CDC48 [YDL126C] or RAD26 [YJR035W] or YJL225C or YRF1-4 [YLR466W] or YPR204W or CCC2 [YDR270W] or DNA2 [YHR164C] or ECM32 [YER176W] or RAD54 [YGL163C] or YRF1-7 [YPL283C] or PMR1 [YGL167C] or HCA4 [YJL033W] or YBT1 [YLL048C] or RRM3 [YHR031C] or YPK9 [YOR291W] or YLL067C or PIF1 [YML061C] or TIF1 [YKR059W] or YRF1-1 [YDR545W] or SLH1 [YGR271W] or TIF2 [YJL138C] or DBP10 [YDL031W] or SSB2 [YNL209W] or YEL077C or SUV3 [YPL029W] or YRF1-8 [YOR396W] or YML133C or SGS1 [YMR190C] or SUB2 [YDL084W] or DBP6 [YNR038W] or RRP3 [YHR065C] or DBP2 [YNL112W] or HCS1 [YKL017C] or YRF1-6 [YNL339C] or MSS116 [YDR194C] or ECM16 [YMR128W]. MetaNetX MNXR96753.
- (S)-malate [peroxisome] + oxaloacetate [cytoplasm] ⇌ (S)-malate [cytoplasm] + oxaloacetate [peroxisome]. malate/oxaloacetate shuttle, encoded by (COX9 [YDL067C] and COX3 [Q0275] and COX12 [YLR038C] and COX13 [YGL191W] and COX2 [Q0250] and COX1 [Q0045] and COX4 [YGL187C]) or (QCR10 [YHR001W-A] and COX3 [Q0275] and COX2 [Q0250]) or (COX3 [Q0275] and COX12 [YLR038C] and COX2 [Q0250] and COX6 [YHR051W] and COX1 [Q0045]) or (COX9 [YDL067C] and COX3 [Q0275] and COX12 [YLR038C] and COX2 [Q0250] and COX8 [YLR395C]) or (COX9 [YDL067C] and COX3 [Q0275] and COX12 [YLR038C] and COX2 [Q0250] and COX7 [YMR256C]) or (COX5A [YNL052W] and COX9 [YDL067C] and COX3 [Q0275] and COX12 [YLR038C] and COX2 [Q0250]) or (DHH1 [YDL160C] and COX3 [Q0275]) or (SSL2 [YIL143C] and RAD3 [YER171W] and COX3 [Q0275] and COX7 [YMR256C]) or (MCM6 [YGL201C] and COX7 [YMR256C] and MCM2 [YBL023C]) or (MCM7 [YBR202W] and COX7 [YMR256C] and MCM2 [YBL023C]) or (DHR2 [YKL078W] and FAL1 [YDR021W]) or (RVB1 [YDR190C] and RVB2 [YPL235W] and SWR1 [YDR334W]) or (INO80 [YGL150C] and RVB1 [YDR190C]) or (COX7 [YMR256C] and MCM3 [YEL032W] and MCM2 [YBL023C]) or (SSL2 [YIL143C] and QCR10 [YHR001W-A] and RAD3 [YER171W]) or (DBP5 [YOR046C] and RAD3 [YER171W]) or (BRR2 [YER172C] and PRP28 [YDR243C]) or (COX6 [YHR051W] and COX9 [YDL067C] and COX12 [YLR038C]) or (COX1 [Q0045] and ATP2 [YJR121W]) or (LHS1 [YKL073W] and KAR2 [YJL034W]) or (COX7 [YMR256C] and MCM5 [YLR274W]) or (COX6 [YHR051W] and AFG2 [YLR397C] and COX12 [YLR038C]) or (MCM4 [YPR019W] and COX7 [YMR256C]) or YND1 [YER005W] or YCF1 [YDR135C] or DED1 [YOR204W] or DBP3 [YGL078C] or PCA1 [YBR295W] or ENA1 [YDR040C] or CHL1 [YPL008W] or FUN30 [YAL019W] or DBP8 [YHR169W] or YRF1-3 [YGR296W] or DBP1 [YPL119C] or HAS1 [YMR290C] or YLR419W or STE6 [YKL209C] or YRF1-2 [YER190W] or YIL177C or YLL066C or PRP22 [YER013W] or ROK1 [YGL171W] or STH1 [YIL126W] or SPB4 [YFL002C] or VMA1 [YDL185W] or SPF1 [YEL031W] or SKI2 [YLR398C] or YRF1-5 [YLR467W] or PMA1 [YGL008C] or PRP43 [YGL120C] or SSB1 [YDL229W] or DRS1 [YLL008W] or CDC48 [YDL126C] or RAD26 [YJR035W] or YJL225C or YRF1-4 [YLR466W] or YPR204W or CCC2 [YDR270W] or DNA2 [YHR164C] or ECM32 [YER176W] or RAD54 [YGL163C] or YRF1-7 [YPL283C] or PMR1 [YGL167C] or HCA4 [YJL033W] or YBT1 [YLL048C] or RRM3 [YHR031C] or YPK9 [YOR291W] or YLL067C or PIF1 [YML061C] or TIF1 [YKR059W] or YRF1-1 [YDR545W] or SLH1 [YGR271W] or TIF2 [YJL138C] or DBP10 [YDL031W] or SSB2 [YNL209W] or YEL077C or SUV3 [YPL029W] or YRF1-8 [YOR396W] or YML133C or SGS1 [YMR190C] or SUB2 [YDL084W] or DBP6 [YNR038W] or RRP3 [YHR065C] or DBP2 [YNL112W] or HCS1 [YKL017C] or YRF1-6 [YNL339C] or MSS116 [YDR194C] or ECM16 [YMR128W]. MetaNetX MNXR101346.